bin10.fa_assembly.RAST.mdl (vicru93/Community-scale-metabolic-modelling-in-AD): Arginine and proline metabolism
Organism: an organism or community that the file does not name
13 reactions and 20 genes.
The model file names no subsystems; reactions are grouped by the subsystem or pathway that their identifiers have in BiGG, VMH, KEGG or MetaCyc, so a group may be only a fragment of its pathway.

reaction | equation | compartment | EC | gene rule | PMID
L-Arginine iminohydrolase | H2O + L-Arginine -> NH3 + Citrulline | cytosol | 3.5.3.6 | bin10.fa_assembly.RAST.CDS.1633 and bin10.fa_assembly.RAST.CDS.1633_mRNA | -
N-acetyl-L-citrulline amidohydrolase | H2O + N-Acetyl-L-citrulline <-> Acetate + Citrulline | cytosol | 3.5.1.16 | bin10.fa_assembly.RAST.CDS.2488 and bin10.fa_assembly.RAST.CDS.2488_mRNA | -
N2-Acetyl-L-ornithine amidohydrolase | H2O + N-Acetylornithine <-> Acetate + Ornithine | cytosol | 3.5.1.16, 3.5.1.14 | bin10.fa_assembly.RAST.CDS.2488 and bin10.fa_assembly.RAST.CDS.2488_mRNA | -
L-ornithine ammonia-lyase (cyclizing; L-proline-forming) | Ornithine -> NH3 + L-Proline | cytosol | 4.3.1.12 | bin10.fa_assembly.RAST.CDS.1498_mRNA and bin10.fa_assembly.RAST.CDS.1498 | -
Carbamoyl-phosphate:L-ornithine carbamoyltransferase | Ornithine + Carbamoylphosphate -> Phosphate + H+ + Citrulline | cytosol | 2.1.3.3 | bin10.fa_assembly.RAST.CDS.2493 and bin10.fa_assembly.RAST.CDS.2493_mRNA | -
L-ornithine carboxy-lyase (putrescine-forming) | Ornithine + H+ -> CO2 + Putrescine | cytosol | 4.1.1.17 | - | -
rxn05129 | Phosphocreatine -> Phosphate + Creatinine | cytosol | - | - | -
Acetyl-CoA:L-glutamate N-acetyltransferase | Acetyl-CoA + L-Glutamate -> CoA + H+ + N-Acetyl-L-glutamate | cytosol | 2.3.1.1 | bin10.fa_assembly.RAST.CDS.1380_mRNA and bin10.fa_assembly.RAST.CDS.1821_mRNA and bin10.fa_assembly.RAST.CDS.1341 and bin10.fa_assembly.RAST.CDS.992 and bin10.fa_assembly.RAST.CDS.1829 and bin10.fa_assembly.RAST.CDS.1829_mRNA and bin10.fa_assembly.RAST.CDS.1341_mRNA and bin10.fa_assembly.RAST.CDS.1821 and bin10.fa_assembly.RAST.CDS.1380 and bin10.fa_assembly.RAST.CDS.992_mRNA | -
L-Glutamate 5-semialdehyde:NAD+ oxidoreductase | H2O + NAD + L-Glutamate5-semialdehyde -> NADH + L-Glutamate + 2 H+ | cytosol | 1.2.1.88, 1.5.1.12 | (bin10.fa_assembly.RAST.CDS.326_mRNA and bin10.fa_assembly.RAST.CDS.326) or bin10.fa_assembly.RAST.CDS.326 | -
ATP:L-glutamate 5-phosphotransferase | ATP + L-Glutamate -> L-Glutamyl 5-phosphate + ADP | cytosol | 2.7.2.11 | - | -
L-glutamate-5-semialdehyde:NADP+ 5-oxidoreductase (phosphorylating) | NADPH + H+ + L-Glutamyl 5-phosphate -> NADP + Phosphate + L-Glutamate5-semialdehyde | cytosol | 1.2.1.41 | - | -
L-glutamate 5-semialdehyde dehydratase (spontaneous) | L-Glutamate5-semialdehyde -> H2O + H+ + 1-Pyrroline-5-carboxylate | cytosol | - | - | -
L-Ornithine:2-oxo-acid aminotransferase | L-Glutamate + L-Glutamate5-semialdehyde -> 2-Oxoglutarate + Ornithine | cytosol | 2.6.1.13 | - | -